Lactobacillus paracasei subsp. paracasei Lpp225 (Tjmoutinho/Lactobacillus): Vitamin B6 metabolism
Organism: Lacticaseibacillus paracasei subsp. paracasei Lpp225
6 reactions and 4 genes.
The model file names no subsystems; reactions are grouped by the subsystem or pathway that their identifiers have in BiGG, VMH, KEGG or MetaCyc, so a group may be only a fragment of its pathway.

1. D-erythrose 4-phosphate:NAD+ oxidoreductase (rxn01331_c), EC 1.2.1.72
   H2O + NAD + D-Erythrose4-phosphate → NADH + 2 H+ + 4-Phosphoerythronate  (cytosol)
   Genes: 1256225_._3_._peg_._1890

2. ATP:pyridoxal 5'-phosphotransferase (rxn00124_c), EC 2.7.1.35
   ATP + Pyridoxal ⇌ ADP + Pyridoxal phosphate + H+  (cytosol)
   Genes: 1256225_._3_._peg_._2594 or 1256225_._3_._peg_._1668

3. O-Phospho-4-hydroxy-L-threonine phospho-lyase (adding water) (rxn03446_c), EC 4.2.3.1
   H2O + 4-(Phosphonooxy)-threonine → Phosphate + 4-Hydroxy-L-threonine  (cytosol)
   Genes: 1256225_._3_._peg_._1669

4. ATP:pyridoxine 5'-phosphotransferase (rxn01396_c), EC 2.7.1.-, 2.7.1.35
   ATP + Pyridoxol ⇌ ADP + H+ + Pyridoxine phosphate  (cytosol)
   Genes: 1256225_._3_._peg_._2594 or 1256225_._3_._peg_._1668

5. ATP:pyridoxal 5'-phosphotransferase (rxn01807_c), EC 2.7.1.35
   ATP + PM ⇌ ADP + H+ + Pyridoxamine phosphate  (cytosol)
   Genes: 1256225_._3_._peg_._2594 or 1256225_._3_._peg_._1668

6. Pyridoxal 5-phosphate synthase (rxn05144_c)
   L-Glutamine + Glyceraldehyde3-phosphate + D-Ribulose5-phosphate → 3 H2O + Phosphate + Pyridoxal phosphate + L-Glutamate + H+  (cytosol)

Genes: 1256225_._3_._peg_._1890, 1256225_._3_._peg_._2594, 1256225_._3_._peg_._1668, 1256225_._3_._peg_._1669